One subsystem of Eggerthella lenta DSM 11767 (maitevs/proyecto_redes), a genome-scale metabolic model of Eggerthella lenta: 4 reactions and 8 genes.
The model file names no subsystems; reactions are grouped by the subsystem or pathway that their identifiers have in BiGG, VMH, KEGG or MetaCyc, so a group may be only a fragment of its pathway.

- 2-Dehydropantoate + H+ + NADPH <=> NADP+ + (R)-Pantoate in the cytosol. 2 dehydropantoate 2 reductase, encoded by Eggerthella_lenta_DSM11767_CDS_2392_CDS or Eggerthella_lenta_DSM11767_CDS_2392.
- ATP-energy + H+ + Pantetheine 4-phosphate => Dephospho-CoA + Diphosphate in the cytosol. Phosphopantetheine Adenylyltransferase (Ec 2.7.7.3), encoded by Eggerthella_lenta_DSM11767_CDS_45_CDS or Eggerthella_lenta_DSM11767_CDS_45.
- D-4-Phosphopantothenate + CTP + L-cysteine => N-((R)-4-Phosphopantothenoyl)-L-cysteine + CMP + H+ + Diphosphate in the cytosol. (R)-4-Phosphopantothenate:L-Cysteine Ligase Ec:6.3.2.5, encoded by Eggerthella_lenta_DSM11767_CDS_221 or Eggerthella_lenta_DSM11767_CDS_221_CDS.
- 2-Dehydropantoate <=> 3-methyl-2-oxobutanoate + Formaldehyde in the cytosol. 2 dehydropantoate formaldehyde lyase 3 methyl 2 oxobutanoate forming, encoded by Eggerthella_lenta_DSM11767_CDS_2570_CDS or Eggerthella_lenta_DSM11767_CDS_2570.

Genes: Eggerthella_lenta_DSM11767_CDS_2392_CDS, Eggerthella_lenta_DSM11767_CDS_2392, Eggerthella_lenta_DSM11767_CDS_45_CDS, Eggerthella_lenta_DSM11767_CDS_45, Eggerthella_lenta_DSM11767_CDS_221, Eggerthella_lenta_DSM11767_CDS_221_CDS, Eggerthella_lenta_DSM11767_CDS_2570_CDS, Eggerthella_lenta_DSM11767_CDS_2570

Subsystem: COA SYNTHESIS